One subsystem of blankName (saracardoso/Metabolic_Models), a genome-scale metabolic model of Homo sapiens: 122 reactions and 98 genes.

1. MAR06992, EC 1.14.14.1
   benzo[a]pyrene + H+ + NADPH + O2 => benzo[a]pyrene-9,10-oxide + H2O + NADP+  (cytosol)
   Genes: CYP3A43 or CYP3A5 or CYP2C18 or CYP1B1 or CYP2C9 or CYP2C8 or CYP1A1 or CYP3A4 or CYP3A7 or CYP2C19 or CYP3A7-CYP3A51P

2. MAR06997
   benzo[a]pyrene-9,10-oxide => 9-hydroxybenzo[a]pyrene  (cytosol)

3. MAR07000, EC 1.14.14.1
   9-hydroxybenzo[a]pyrene + H+ + NADPH + O2 => 9-hydroxybenzo[a]pyrene-4,5-oxide + H2O + NADP+  (cytosol)
   Genes: CYP3A43 or CYP3A5 or CYP2C18 or CYP1B1 or CYP2C9 or CYP2C8 or CYP1A1 or CYP3A4 or CYP3A7 or CYP2C19 or CYP3A7-CYP3A51P

4. MAR06993, EC 1.14.14.1
   benzo[a]pyrene + H+ + NADPH + O2 => benzo[a]pyrene-7,8-oxide + H2O + NADP+  (cytosol)
   Genes: CYP3A43 or CYP3A5 or CYP2C18 or CYP1B1 or CYP2C9 or CYP2C8 or CYP1A1 or CYP3A4 or CYP3A7 or CYP2C19 or CYP3A7-CYP3A51P

5. MAR06996, EC 3.3.2.9
   benzo[a]pyrene-7,8-oxide + H2O <=> benzo[a]pyrene-7,8-diol  (cytosol)
   Genes: EPHX1

6. MAR06998, EC 2.5.1.18
   benzo[a]pyrene-7,8-diol + GSH + H+ => 7,8-dihydro-7-hydroxy-8-S-glutathionyl-benzo[a]pyrene + H2O  (cytosol)
   Genes: MGST1 or GSTO2 or GSTP1 or MGST2 or GSTT2 or GSTM1 or GSTM5 or GSTM3 or MGST3 or GSTO1 or GSTM4 or GSTA4 or GSTA3 or GSTA5 or GSTK1 or GSTM2 or GSTA1 or GSTA2

7. MAR06999, EC 1.14.14.1
   benzo[a]pyrene-7,8-diol + H+ + NADPH + O2 => benzo[a]pyrene-7,8-dihydrodiol-9,10-oxide + H2O + NADP+  (cytosol)
   Genes: CYP3A43 or CYP3A5 or CYP2C18 or CYP1B1 or CYP2C9 or CYP2C8 or CYP1A1 or CYP3A4 or CYP3A7 or CYP2C19 or CYP3A7-CYP3A51P

8. MAR06994, EC 1.14.14.1
   benzo[a]pyrene + H+ + NADPH + O2 => benzo[a]pyrene-4,5-oxide + H2O + NADP+  (cytosol)
   Genes: CYP3A43 or CYP3A5 or CYP2C18 or CYP1B1 or CYP2C9 or CYP2C8 or CYP1A1 or CYP3A4 or CYP3A7 or CYP2C19 or CYP3A7-CYP3A51P

9. MAR06995, EC 2.5.1.18
   4,5-dihydro-4-hydroxy-5-S-glutathionyl-benzo[a]pyrene <=> benzo[a]pyrene-4,5-oxide + GSH + H+  (cytosol)
   Genes: MGST1 or GSTO2 or GSTP1 or MGST2 or GSTT2 or GSTM1 or GSTM5 or GSTM3 or MGST3 or GSTO1 or GSTM4 or GSTA4 or GSTA3 or GSTA5 or GSTK1 or GSTM2 or GSTA1 or GSTA2

10. MAR07003, EC 2.5.1.18
   (1R,2S)-naphthalene 1,2-oxide + GSH => (1R)-hydroxy-(2R)-glutathionyl-1,2-dihydronaphthalene + H+  (cytosol)
   Genes: MGST1 or GSTO2 or GSTP1 or MGST2 or GSTT2 or GSTM1 or GSTM5 or GSTM3 or MGST3 or GSTO1 or GSTM4 or GSTA4 or GSTA3 or GSTA5 or GSTK1 or GSTM2 or GSTA1 or GSTA2

11. MAR07013, EC 2.5.1.18
   (1S,2R)-naphthalene 1,2-oxide + GSH => (1S)-hydroxy-(2S)-glutathionyl-1,2-dihydronaphthalene + H+  (cytosol)
   Genes: MGST1 or GSTO2 or GSTP1 or MGST2 or GSTT2 or GSTM1 or GSTM5 or GSTM3 or MGST3 or GSTO1 or GSTM4 or GSTA4 or GSTA3 or GSTA5 or GSTK1 or GSTM2 or GSTA1 or GSTA2

12. MAR07022, EC 2.5.1.18
   aflatoxin B1-exo-8,9-epoxide + GSH + H+ => aflatoxin B1-exo-8,9-epoxide-GSH  (cytosol)
   Genes: MGST1 or GSTO2 or GSTP1 or MGST2 or GSTT2 or GSTM1 or GSTM5 or GSTM3 or MGST3 or GSTO1 or GSTM4 or GSTA4 or GSTA3 or GSTA5 or GSTK1 or GSTM2 or GSTA1 or GSTA2

13. MAR07029, EC 2.5.1.18
   GSH + trichloroethene => hydrochloride + S-(1,2-dichlorovinyl)glutathione  (cytosol)
   Genes: MGST1 or GSTO2 or GSTP1 or MGST2 or GSTT2 or GSTM1 or GSTM5 or GSTM3 or MGST3 or GSTO1 or GSTM4 or GSTA4 or GSTA3 or GSTA5 or GSTK1 or GSTM2 or GSTA1 or GSTA2

14. MAR07041, EC 2.5.1.18
   bromobenzene-3,4-oxide + GSH + H+ => 3,4-dihydro-3-hydroxy-4-S-glutathionyl bromobenzene  (cytosol)
   Genes: MGST1 or GSTO2 or GSTP1 or MGST2 or GSTT2 or GSTM1 or GSTM5 or GSTM3 or MGST3 or GSTO1 or GSTM4 or GSTA4 or GSTA3 or GSTA5 or GSTK1 or GSTM2 or GSTA1 or GSTA2

15. MAR07050, EC 2.5.1.18
   bromobenzene-2,3-oxide + GSH + H+ => 2,3-dihydro-2-S-glutathionyl-3-hydroxy bromobenzene  (cytosol)
   Genes: MGST1 or GSTO2 or GSTP1 or MGST2 or GSTT2 or GSTM1 or GSTM5 or GSTM3 or MGST3 or GSTO1 or GSTM4 or GSTA4 or GSTA3 or GSTA5 or GSTK1 or GSTM2 or GSTA1 or GSTA2

16. MAR07079, EC 2.5.1.18
   1-nitronaphthalene-5,6-oxide + GSH + H+ => 1-nitro-5-hydroxy-6-glutathionyl-5,6-dihydronaphthalene  (cytosol)
   Genes: MGST1 or GSTO2 or GSTP1 or MGST2 or GSTT2 or GSTM1 or GSTM5 or GSTM3 or MGST3 or GSTO1 or GSTM4 or GSTA4 or GSTA3 or GSTA5 or GSTK1 or GSTM2 or GSTA1 or GSTA2

17. MAR07080, EC 2.5.1.18
   1-nitronaphthalene-5,6-oxide + GSH + H+ => 1-nitro-5-glutathionyl-6-hydroxy-5,6-dihydronaphthalene  (cytosol)
   Genes: MGST1 or GSTO2 or GSTP1 or MGST2 or GSTT2 or GSTM1 or GSTM5 or GSTM3 or MGST3 or GSTO1 or GSTM4 or GSTA4 or GSTA3 or GSTA5 or GSTK1 or GSTM2 or GSTA1 or GSTA2

18. MAR07083, EC 2.5.1.18
   1-nitronaphthalene-7,8-oxide + GSH + H+ => 1-nitro-7-hydroxy-8-glutathionyl-7,8-dihydronaphthalene  (cytosol)
   Genes: MGST1 or GSTO2 or GSTP1 or MGST2 or GSTT2 or GSTM1 or GSTM5 or GSTM3 or MGST3 or GSTO1 or GSTM4 or GSTA4 or GSTA3 or GSTA5 or GSTK1 or GSTM2 or GSTA1 or GSTA2

19. MAR07084, EC 2.5.1.18
   1-nitronaphthalene-7,8-oxide + GSH + H+ => 1-nitro-7-glutathionyl-8-hydroxy-7,8-dihydronaphthalene  (cytosol)
   Genes: MGST1 or GSTO2 or GSTP1 or MGST2 or GSTT2 or GSTM1 or GSTM5 or GSTM3 or MGST3 or GSTO1 or GSTM4 or GSTA4 or GSTA3 or GSTA5 or GSTK1 or GSTM2 or GSTA1 or GSTA2

20. MAR07089, EC 2.5.1.18
   2,2-dichloroacetaldehyde + GSH + H+ => S-(2,2-dichloro-1-hydroxy)ethyl glutathione  (cytosol)
   Genes: MGST1 or GSTO2 or GSTP1 or MGST2 or GSTT2 or GSTM1 or GSTM5 or GSTM3 or MGST3 or GSTO1 or GSTM4 or GSTA4 or GSTA3 or GSTA5 or GSTK1 or GSTM2 or GSTA1 or GSTA2

21. MAR07100, EC 2.5.1.18
   2-bromoacetaldehyde + GSH => 2 H+ + hydrobromic acid + S-(formylmethyl)glutathione  (cytosol)
   Genes: MGST1 or GSTO2 or GSTP1 or MGST2 or GSTT2 or GSTM1 or GSTM5 or GSTM3 or MGST3 or GSTO1 or GSTM4 or GSTA4 or GSTA3 or GSTA5 or GSTK1 or GSTM2 or GSTA1 or GSTA2 Closed in the default model.

22. MAR07106
   3 H+ + S-(formylmethyl)glutathione => S-(2-hydroxyethyl)glutathione  (cytosol) Closed in the default model.

23. MAR07103
   1,2-dibromoethane + GSH => glutathione episulfonium ion + 2 H+ + 2 hydrobromic acid  (cytosol)
   Genes: MGST1 or GSTO2 or GSTP1 or MGST2 or GSTT2 or GSTT2B or GSTM1 or GSTM5 or GSTM3 or MGST3 or GSTO1 or GSTM4 or GSTA4 or GSTA3 or GSTA5 or GSTK1 or GSTM2 or GSTA1 or GSTA2

24. MAR07104
   glutathione episulfonium ion + H2O => S-(2-hydroxyethyl)glutathione  (cytosol)

25. MAR07001, EC 1.14.14.1
   H+ + NADPH + naphthalene + O2 => (1R,2S)-naphthalene 1,2-oxide + H2O + NADP+  (cytosol)
   Genes: CYP3A43 or CYP3A5 or CYP2C18 or CYP1B1 or CYP2C9 or CYP2C8 or CYP1A1 or CYP3A4 or CYP3A7 or CYP2C19 or CYP3A7-CYP3A51P Closed in the default model.

26. MAR07004, EC 3.3.2.9
   (1R,2S)-naphthalene 1,2-oxide + H2O => 1,2-dihydronaphthalene-1,2-diol  (cytosol)
   Genes: EPHX1

27. MAR07005, EC 1.3.1.20
   1,2-dihydronaphthalene-1,2-diol + NADP+ => H+ + NADPH + naphthalene-1,2-diol  (cytosol)
   Genes: DHDH or AKR1C2 or AKR1C1 or AKR1C3 or AKR1C4

28. MAR07006
   naphthalene-1,2-diol => 1,2-naphthoquinone + 2 H+  (cytosol)

29. MAR07007
   1,2-dihydronaphthalene-1,2-diol + H+ + NADPH + O2 => 1,2-dihydroxy-3,4-epoxy-1,2,3,4-tetrahydronaphthalene + H2O + NADP+  (cytosol)

30. MAR07008
   (1R,2S)-naphthalene 1,2-oxide => 1-naphthol  (cytosol)

31. MAR07009
   1-naphthol + H+ + NADPH + O2 => 1,4-dihydroxynaphthalene + H2O + NADP+  (cytosol)

32. MAR07010
   1,4-dihydroxynaphthalene => 1,4-naphthoquinone + 2 H+  (cytosol)

33. MAR07011
   (1R,2S)-naphthalene 1,2-oxide => 2-naphthol  (cytosol) Closed in the default model.

34. MAR07012
   2-naphthol + H+ + NADPH + O2 => H2O + NADP+ + naphthalene-1,2-diol  (cytosol) Closed in the default model.

35. MAR07002, EC 1.14.14.1
   H+ + NADPH + naphthalene + O2 => (1S,2R)-naphthalene 1,2-oxide + H2O + NADP+  (cytosol)
   Genes: CYP3A43 or CYP3A5 or CYP2C18 or CYP1B1 or CYP2C9 or CYP2C8 or CYP1A1 or CYP3A4 or CYP3A7 or CYP2C19 or CYP3A7-CYP3A51P

36. MAR07014, EC 3.3.2.9
   (1S,2R)-naphthalene 1,2-oxide + H2O => 1,2-dihydronaphthalene-1,2-diol  (cytosol)
   Genes: EPHX1 Closed in the default model.

37. MAR07015
   (1S,2R)-naphthalene 1,2-oxide => 1-naphthol  (cytosol) Closed in the default model.

38. MAR07016
   (1S,2R)-naphthalene 1,2-oxide => 2-naphthol  (cytosol) Closed in the default model.

39. MAR07017, EC 1.14.14.1
   aflatoxin B1 + H+ + NADPH + O2 => aflatoxin Q1 + H2O + NADP+  (cytosol)
   Genes: CYP3A43 or CYP3A5 or CYP2C18 or CYP1B1 or CYP2C9 or CYP2C8 or CYP1A1 or CYP3A4 or CYP3A7 or CYP2C19

40. MAR07018, EC 1.14.14.1
   aflatoxin B1 + H+ + NADPH + O2 => aflatoxin M1 + H2O + NADP+  (cytosol)
   Genes: CYP1A2

41. MAR07019, EC 1.14.14.1
   aflatoxin M1 + H+ + NADPH + O2 <=> aflatoxin M1-8,9-epoxide + H2O + NADP+  (cytosol)
   Genes: CYP3A43 or CYP3A5 or CYP2C18 or CYP1B1 or CYP2C9 or CYP2C8 or CYP1A1 or CYP3A4 or CYP3A7 or CYP2C19

42. MAR07020, EC 1.14.14.1
   aflatoxin B1 + H+ + NADPH + O2 => aflatoxin B1-endo-8,9-epoxide + H2O + NADP+  (cytosol)
   Genes: CYP1A2

43. MAR07021, EC 1.14.14.1
   aflatoxin B1 + H+ + NADPH + O2 => aflatoxin B1-exo-8,9-epoxide + H2O + NADP+  (cytosol)
   Genes: CYP3A43 or CYP3A5 or CYP2C18 or CYP1B1 or CYP2C9 or CYP2C8 or CYP1A1 or CYP3A4 or CYP3A7 or CYP2C19 or CYP3A7-CYP3A51P Closed in the default model.

44. MAR07023, EC 3.3.2.9
   aflatoxin B1-exo-8,9-epoxide + H2O => aflatoxin B1 diol  (cytosol)
   Genes: EPHX1

45. MAR07024
   aflatoxin B1 diol => aflatoxin B1 dialdehyde + H+  (cytosol)

46. MAR07025, EC 1.1.1.11
   aflatoxin B1 dialdehyde + 2 H+ => 1,2,3,4-tetrahydro-alpha,7-dihydroxy-beta-(hydroxymethyl)-9-methoxy-3,4-dioxocyclopenta[c][1]benzopyran-6-propanal  (cytosol)
   Genes: AKR7A2 or AKR7A3

47. MAR07026, EC 1.1.1.11
   1,2,3,4-tetrahydro-alpha,7-dihydroxy-beta-(hydroxymethyl)-9-methoxy-3,4-dioxocyclopenta[c][1]benzopyran-6-propanal + 3 H+ => 6-[2,3-dihydroxy-1-(hydroxymethyl)propyl]-1,2-dihydro-7-hydroxy-9-methoxy-cyclopenta[c][1]benzopyran-3,4-dione  (cytosol)
   Genes: AKR7A2 or AKR7A3

48. MAR07027, EC 1.1.1.11
   aflatoxin B1 dialdehyde + 2 H+ => alpha-(1,2-dihydroxyethyl)-1,2,3,4-tetrahydro-7-hydroxy-9-methoxy-3,4-dioxocyclopenta[c][1]benzopyran-6-acetaldehyde  (cytosol)
   Genes: AKR7A2 or AKR7A3 Closed in the default model.

49. MAR07028, EC 1.1.1.11
   alpha-(1,2-dihydroxyethyl)-1,2,3,4-tetrahydro-7-hydroxy-9-methoxy-3,4-dioxocyclopenta[c][1]benzopyran-6-acetaldehyde + 3 H+ => 6-[2,3-dihydroxy-1-(hydroxymethyl)propyl]-1,2-dihydro-7-hydroxy-9-methoxy-cyclopenta[c][1]benzopyran-3,4-dione  (cytosol)
   Genes: AKR7A2 or AKR7A3 Closed in the default model.

50. MAR07030, EC 1.14.14.1
   H+ + NADPH + O2 + trichloroethene => H2O + NADP+ + TAG epoxide  (cytosol)
   Genes: CYP3A43 or CYP3A5 or CYP2C18 or CYP1B1 or CYP2C9 or CYP2C8 or CYP1A1 or CYP3A4 or CYP3A7 or CYP2C19 or CYP3A7-CYP3A51P

51. MAR07031
   TAG epoxide => dichloroacetyl chloride  (cytosol)

52. MAR07032
   dichloroacetyl chloride + 2 NADPH + O2 => chloride + dichloroacetate + H2O + 2 NADP+  (cytosol)

53. MAR07033, EC 1.14.14.1
   H+ + NADPH + O2 + trichloroethene => chloral + H2O + NADP+  (cytosol)
   Genes: CYP3A43 or CYP3A5 or CYP2C18 or CYP1B1 or CYP2C9 or CYP2C8 or CYP1A1 or CYP3A4 or CYP3A7 or CYP2C19 or CYP3A7-CYP3A51P

54. MAR07034
   chloral + H2O => chloral hydrate  (cytosol)

55. MAR07035, EC 1.2.1.5
   chloral hydrate + NAD+ => 2 H+ + NADH + trichloroacetate  (cytosol)
   Genes: ALDH3B1 or ALDH3A1 or ALDH3B2 or ALDH1A3 Closed in the default model.

56. MAR07037
   NADPH + trichloroacetate => chloride + dichloroacetate + NADP+  (cytosol) Closed in the default model.

57. MAR07038, EC 1.1.1.1
   chloral hydrate + H+ + NADH => H2O + NAD+ + trichloroethanol  (cytosol)
   Genes: ADHFE1 or ADH6 or ADH1A or ADH7 or ADH1B or ADH5 or ADH4 or ADH1C

58. MAR07036, EC 1.14.14.1
   H+ + 2 NADPH + 2 O2 + trichloroethanol => 3 H2O + 2 NADP+ + trichloroacetate  (cytosol)
   Genes: CYP3A43 or CYP3A5 or CYP2C18 or CYP1B1 or CYP2C9 or CYP2C8 or CYP1A1 or CYP3A4 or CYP3A7 or CYP2C19 or CYP3A7-CYP3A51P Closed in the default model.

59. MAR07039, EC 2.4.1.17
   trichloroethanol + UDP-glucuronate => H+ + trichloroethanol glucuronide + UDP  (cytosol)
   Genes: UGT2B10 or UGT2A3 or UGT2B28 or UGT3A1 or UGT2B4 or UGT1A6 or UGT3A2 or UGT2B7 or UGT2A1 or UGT2B15 or UGT2B17 or UGT2B11 or UGT1A5 or UGT1A9 or UGT1A1 or UGT1A8 or UGT1A10 or UGT1A3 or UGT1A7 or UGT1A4

60. MAR07040, EC 1.14.14.1
   bromobenzene + H+ + NADPH + O2 => bromobenzene-3,4-oxide + H2O + NADP+  (cytosol)
   Genes: CYP3A43 or CYP3A5 or CYP2C18 or CYP1B1 or CYP2C9 or CYP2C8 or CYP1A1 or CYP3A4 or CYP3A7 or CYP2C19 or CYP3A7-CYP3A51P

61. MAR07042, EC 3.3.2.9
   bromobenzene-3,4-oxide + H2O => bromobenzene-3,4-dihydrodiol  (cytosol)
   Genes: EPHX1

62. MAR07047
   bromobenzene-3,4-dihydrodiol => 4-bromocatechol + 2 H+  (cytosol)

63. MAR07046
   4-bromocatechol => 4-bromo-3,5-cyclohexadiene-1,2-dione + 2 H+  (cytosol)

64. MAR07043
   bromobenzene-3,4-oxide => 4-bromophenol  (cytosol) Closed in the default model.

65. MAR07044, EC 1.14.14.1
   4-bromophenol + H+ + NADPH + O2 => 4-bromophenol-2,3-epoxide + H2O + NADP+  (cytosol)
   Genes: CYP2E1 Closed in the default model.

66. MAR07045
   4-bromophenol-2,3-epoxide => 4-bromocatechol  (cytosol) Closed in the default model.

67. MAR07048, EC 1.14.14.1
   bromobenzene + H+ + NADPH + O2 <=> bromobenzene-2,3-oxide + H2O + NADP+  (cytosol)
   Genes: CYP3A43 or CYP3A5 or CYP2C18 or CYP1B1 or CYP2C9 or CYP2C8 or CYP1A1 or CYP3A4 or CYP3A7 or CYP2C19 or CYP3A7-CYP3A51P

68. MAR07049
   2-bromophenol <=> bromobenzene-2,3-oxide  (cytosol)

69. MAR07052, EC 1.14.14.1
   7,12-dimethylbenz[a]anthracene + H+ + NADPH + O2 => 1a,11b-dihydro-4,9-dimethylbenz[a]anthra[3,4-b]oxirene + H2O + NADP+  (cytosol)
   Genes: CYP1B1

70. MAR07055, EC 3.3.2.9
   1a,11b-dihydro-4,9-dimethylbenz[a]anthra[3,4-b]oxirene + H2O => trans-3,4-dihydro-3,4-dihydroxy-7,12-dimethylbenz[a]anthracene  (cytosol)
   Genes: EPHX1

71. MAR07056, EC 1.14.14.1
   H+ + NADPH + O2 + trans-3,4-dihydro-3,4-dihydroxy-7,12-dimethylbenz[a]anthracene => (1aalpha,2beta,3alpha,11calpha)-1a,2,3,11c-tetrahydro-6,11-dimethylbenzo[6,7]phenanthro[3,4-b]oxirene-2,3-diol + H2O + NADP+  (cytosol)
   Genes: CYP3A43 or CYP3A5 or CYP2C18 or CYP1B1 or CYP2C9 or CYP2C8 or CYP1A1 or CYP3A4 or CYP3A7 or CYP2C19 or CYP3A7-CYP3A51P

72. MAR07053, EC 1.14.14.1
   7,12-dimethylbenz[a]anthracene + H+ + NADPH + O2 => 7-hydroxymethyl-12-methylbenz[a]anthracene + H2O + NADP+  (cytosol)
   Genes: CYP3A43 or CYP3A5 or CYP2C18 or CYP1B1 or CYP2C9 or CYP2C8 or CYP1A1 or CYP3A4 or CYP3A7 or CYP2C19

73. MAR07057, EC 2.8.2.14
   7-hydroxymethyl-12-methylbenz[a]anthracene + PAPS => 7-hydroxymethyl-12-methylbenz[a]anthracene sulfate + PAP  (cytosol)
   Genes: SULT2A1

74. MAR07054, EC 1.14.14.1
   7,12-dimethylbenz[a]anthracene + H+ + NADPH + O2 => 7,12-dimethylbenz[a]anthracene 5,6-oxide + H2O + NADP+  (cytosol)
   Genes: CYP3A43 or CYP3A5 or CYP2C18 or CYP1B1 or CYP2C9 or CYP2C8 or CYP1A1 or CYP3A4 or CYP3A7 or CYP2C19 or CYP3A7-CYP3A51P

75. MAR07058, EC 3.3.2.9
   7,12-dimethylbenz[a]anthracene 5,6-oxide + H2O => trans-5,6-dihydro-5,6-dihydroxy-7,12-dimethylbenz[a]anthracene  (cytosol)
   Genes: EPHX1

76. MAR07059, EC 1.1.1.146, 1.1.1.184, 1.3.1.20
   4-(n-nitrosomethylamino)-1-(3-pyridyl)-1-butanone + H+ + NADPH => 4-(methylnitrosamino)-1-(3-pyridyl)-1-butanol + NADP+  (cytosol)
   Genes: DHDH or HSD11B1 or AKR1C2 or CBR1 or CBR3 or AKR1C1 or AKR1C3 or AKR1C4

77. MAR07063
   4-(methylnitrosamino)-1-(3-pyridyl)-1-butanol + H+ + NADPH + O2 => 1-(methylnitrosoamino)-4-(3-pyridinyl)-1,4-butanediol + H2O + NADP+  (cytosol)
   Genes: CYP2A13

78. MAR07073
   1-(methylnitrosoamino)-4-(3-pyridinyl)-1,4-butanediol => 5-(3-pyridyl)-2-hydroxytetrahydrofuran + N-nitrosomethanamine  (cytosol)

79. MAR07074
   5-(3-pyridyl)-2-hydroxytetrahydrofuran + NADPH + O2 => gamma-hydroxy-3-pyridinebutanoate + H2O + NADP+  (cytosol)

80. MAR07064
   4-(methylnitrosamino)-1-(3-pyridyl)-1-butanol + H+ + NADPH + O2 => alpha-[3-[(hydroxymethyl)nitrosoamino]propyl]-3-pyridinemethanol + H2O + NADP+  (cytosol)
   Genes: CYP2A13 Closed in the default model.

81. MAR07077
   alpha-[3-[(hydroxymethyl)nitrosoamino]propyl]-3-pyridinemethanol => alpha-[3-(nitrosoamino)propyl]-3-pyridinemethanol + formaldehyde  (cytosol) Closed in the default model.

82. MAR07075
   alpha-[3-(nitrosoamino)propyl]-3-pyridinemethanol => 1-(3-pyridinyl)-1,4-butanediol + nitrogen  (cytosol) Closed in the default model.

83. MAR07076
   1-(3-pyridinyl)-1,4-butanediol + NADPH + O2 => gamma-hydroxy-3-pyridinebutanoate + 2 H+ + H2O + NADP+  (cytosol) Closed in the default model.

84. MAR07065, EC 2.4.1.17
   4-(methylnitrosamino)-1-(3-pyridyl)-1-butanol + UDP-glucuronate => 4-(methylnitrosamino)-1-(3-pyridyl)-1-butanol glucuronide + UDP  (cytosol)
   Genes: UGT2B10 or UGT2A3 or UGT2B28 or UGT3A1 or UGT2B4 or UGT1A6 or UGT3A2 or UGT2B7 or UGT2A1 or UGT2B15 or UGT2B17 or UGT2B11 or UGT1A5 or UGT1A9 or UGT1A1 or UGT1A8 or UGT1A10 or UGT1A3 or UGT1A7 or UGT1A4

85. MAR07066, EC 2.4.1.17
   4-(methylnitrosamino)-1-(3-pyridyl)-1-butanol + UDP-glucuronate => NNAL-N-glucuronide + UDP  (cytosol)
   Genes: UGT2B10 or UGT2A3 or UGT2B28 or UGT3A1 or UGT2B4 or UGT1A6 or UGT3A2 or UGT2B7 or UGT2A1 or UGT2B15 or UGT2B17 or UGT2B11 or UGT1A5 or UGT1A9 or UGT1A1 or UGT1A8 or UGT1A10 or UGT1A3 or UGT1A7 or UGT1A4

86. MAR07067
   4-(methylnitrosamino)-1-(3-pyridyl)-1-butanol + H+ + NADPH + O2 => 4-(methylnitrosamino)-1-(3-pyridyl-N-oxide)-1-butanol + H2O + NADP+  (cytosol)

87. MAR07060, EC 1.14.14.1
   4-(n-nitrosomethylamino)-1-(3-pyridyl)-1-butanone + H+ + NADPH + O2 => 4-[(hydroxymethyl)nitrosoamino]-1-(3-pyridinyl)-1-butanone + H2O + NADP+  (cytosol)
   Genes: CYP3A43 or CYP3A5 or CYP2C18 or CYP1B1 or CYP2C9 or CYP2C8 or CYP1A1 or CYP3A4 or CYP3A7 or CYP2C19 or CYP3A7-CYP3A51P

88. MAR07068
   4-[(hydroxymethyl)nitrosoamino]-1-(3-pyridinyl)-1-butanone => 4-(nitrosoamino)-1-(3-pyridinyl)-1-butanone + formaldehyde  (cytosol)

89. MAR07069
   4-(nitrosoamino)-1-(3-pyridinyl)-1-butanone => 4-hydroxy-1-(3-pyridinyl)-1-butanone + nitrogen  (cytosol)

90. MAR07070
   4-hydroxy-1-(3-pyridinyl)-1-butanone + NADPH + O2 => 3-succinoylpyridine + H+ + H2O + NADP+  (cytosol)

91. MAR07061, EC 1.14.14.1
   4-(n-nitrosomethylamino)-1-(3-pyridyl)-1-butanone + H+ + NADPH + O2 => 4-hydroxy-4-(methylnitrosoamino)-1-(3-pyridinyl)-1-butanone + H2O + NADP+  (cytosol)
   Genes: CYP2D6 or CYP2E1 or CYP2A13 or CYP2A7 or CYP2A6 Closed in the default model.

92. MAR07071
   4-hydroxy-4-(methylnitrosoamino)-1-(3-pyridinyl)-1-butanone => 4-oxo-1-(3-pyridyl)-1-butanone + N-nitrosomethanamine  (cytosol) Closed in the default model.

93. MAR07072
   4-oxo-1-(3-pyridyl)-1-butanone + H+ + NADPH + O2 => 3-succinoylpyridine + H2O + NADP+  (cytosol) Closed in the default model.

94. MAR07062
   4-(n-nitrosomethylamino)-1-(3-pyridyl)-1-butanone + H+ + NADPH + O2 => 4-(methylnitrosamino)-1-(1-oxido-3-pyridinyl)-1-butanone + H2O + NADP+  (cytosol)

95. MAR07078, EC 1.14.14.1
   1-nitronaphthalene + 2 H+ + NADPH + O2 => 1-nitronaphthalene-5,6-oxide + H2O + NADP+  (cytosol)
   Genes: CYP3A43 or CYP3A5 or CYP2C18 or CYP1B1 or CYP2C9 or CYP2C8 or CYP1A1 or CYP3A4 or CYP3A7 or CYP2C19 or CYP3A7-CYP3A51P

96. MAR07081, EC 3.3.2.9
   1-nitronaphthalene-5,6-oxide + H2O => 1-nitro-5,6-dihydroxy-dihydronaphthalene  (cytosol)
   Genes: EPHX1

97. MAR07082, EC 1.14.14.1
   1-nitronaphthalene + 2 H+ + NADPH + O2 => 1-nitronaphthalene-7,8-oxide + H2O + NADP+  (cytosol)
   Genes: CYP3A43 or CYP3A5 or CYP2C18 or CYP1B1 or CYP2C9 or CYP2C8 or CYP1A1 or CYP3A4 or CYP3A7 or CYP2C19 or CYP3A7-CYP3A51P

98. MAR07085
   1-nitronaphthalene + 3 H+ => 1-nitrosonaphthalene + H2O  (cytosol)

99. MAR07086
   1-nitrosonaphthalene + 2 H+ => N-hydroxy-1-aminonaphthalene  (cytosol)

100. MAR07087
   2 H+ + N-hydroxy-1-aminonaphthalene => 1-naphthylamine + H2O  (cytosol)

101. MAR07088, EC 1.14.14.1
   1,1-dichloroethylene + H+ + NADPH + O2 => 2,2-dichloroacetaldehyde + H2O + NADP+  (cytosol)
   Genes: CYP3A43 or CYP3A5 or CYP2C18 or CYP1B1 or CYP2C9 or CYP2C8 or CYP1A1 or CYP3A4 or CYP3A7 or CYP2C19 or CYP3A7-CYP3A51P

102. MAR07090
   2,2-dichloroacetaldehyde + H2O => 2,2-dichloro-1,1-ethanediol  (cytosol)

103. MAR07099, EC 1.14.14.1
   1,2-dibromoethane + NADPH + O2 => 2-bromoacetaldehyde + H2O + hydrobromic acid + NADP+  (cytosol)
   Genes: CYP2E1 Closed in the default model.

104. MAR07688, EC 2.8.2.1
   PAPS + PNP => 4-nitrophenyl-sulfate + H+ + PAP  (cytosol)
   Genes: SULT1A1 or SULT1A2 or SULT1A4 or SULT1A3 Closed in the default model.

105. MAR08032, EC 1.14.13.-
   debrisoquin + H+ + NADPH + O2 => 4-hydroxy-debrisoquine + H2O + NADP+  (cytosol)
   Genes: CYP2C9 or CYP2C19

106. MAR08034, EC 1.14.13.-
   H+ + NADPH + O2 + PNP => 4-nitrocatechol + H2O + NADP+  (cytosol)
   Genes: CYP2E1 Closed in the default model.

107. MAR08036, EC 1.14.15.3
   H+ + lauric acid + NADPH + O2 => 12-hydroxydodecanoic acid + H2O + NADP+  (cytosol)
   Genes: CYP4A22 or CYP4A11 Closed in the default model.

108. MAR08037, EC 1.14.15.3
   H+ + myristic acid + NADPH + O2 => 14-hydroxytetradecanoic acid + H2O + NADP+  (cytosol)
   Genes: CYP4A22 or CYP4A11 Closed in the default model.

109. MAR08038, EC 1.14.15.3
   H+ + NADPH + O2 + palmitate => 16-hydroxyhexadecanoic acid + H2O + NADP+  (cytosol)
   Genes: CYP4A22 or CYP4A11

110. MAR08040, EC 1.14.14.1
   coumarin + H+ + NADPH + O2 => H2O + NADP+ + umbelliferone  (cytosol)
   Genes: CYP2A13 or CYP2A7 or CYP2A6 Closed in the default model.

111. MAR08043, EC 1.14.14.1
   antipyrine + H+ + NADPH + 0.5 O2 => edaravone + methanol + NADP+  (cytosol)
   Genes: CYP2C18

112. MAR08046, EC 1.14.13.-
   H+ + NADPH + O2 + omeprazole => 5-hydroxy-omeprazole + H2O + NADP+  (cytosol)
   Genes: CYP2C19

113. MAR08049, EC 1.14.14.1
   H+ + NADPH + O2 + paclitaxel => 6-hydroxypaclitaxel + H2O + NADP+  (cytosol)
   Genes: CYP2C8 Closed in the default model.

114. MAR08052, EC 1.14.13.-
   H+ + NADPH + O2 + tolbutamide => 4-hydroxy-tolbutamide + H2O + NADP+  (cytosol)
   Genes: CYP2C9 Closed in the default model.

115. MAR08055, EC 1.14.13.32
   H+ + NADPH + nifedipine + O2 => H2O + hydroxy-nifedipine + NADP+  (cytosol)
   Genes: CYP3A4 Closed in the default model.

116. MAR08059, EC 1.14.14.1
   ebastine + H+ + NADPH + O2 => H2O + hydroxylated-ebastine + NADP+  (endoplasmic reticulum)
   Genes: CYP4F12 Closed in the default model.

117. MAR08596, EC 1.14.13.80
   H+ + limonene + NADPH + O2 => (-)-trans-carveol + H2O + NADP+  (cytosol)
   Genes: CYP2C9 or CYP2C19

118. MAR08598
   H+ + limonene + NADPH + O2 => H2O + NADP+ + perillyl alcohol  (cytosol)
   Genes: CYP2C9 or CYP2C19 Closed in the default model.

119. MAR08601
   (+)-alpha-pinene + H+ + NADPH + O2 => alpha-pinene-oxide + H2O + NADP+  (cytosol)
   Genes: CYP2C9 or CYP2C19 Closed in the default model.

120. MAR09569, EC 3.1.3.1, 3.1.3.2, 3.1.3.41
   4-nitrophenyl-phosphate + H2O => Pi + PNP  (extracellular)
   Genes: ALDH3B1 or ACP3 or ACP5 or ACP2 or ACP4 or ACP1 or PXYLP1 or ALPL or ACP6 or ALPP or ALPG or ALPI or ALDH1A3
   Evidence: PMID 11797369, 1730777, 388794 Closed in the default model.

Boundary reactions, extracellular, both ways: lovastatin-hydroxyacid form.

Boundary reactions, extracellular, closed by default: pitavastatin-M13.

Subsystem: Xenobiotics metabolism